Microcystis_aeruginosa_PCC_9807_net_KBase_model (jackmeersman/ComputationalBiologyResearch): Thiamine metabolism
Organism: Microcystis aeruginosa PCC 9807
7 reactions and 6 genes.
The model file names no subsystems; reactions are grouped by the subsystem or pathway that their identifiers have in BiGG, VMH, KEGG or MetaCyc, so a group may be only a fragment of its pathway.

1. glycine oxidase, EC 1.4.3.19
   Glycine -> 3 H+ + Iminoglycine  (cytosol_0)
   Genes: kb|g.24954.CDS.3217

2. Thiamin hydrolase, EC 3.5.99.2
   H2O + Thiamin -> H+ + Toxopyrimidine + 4-Methyl-5--2-hydroxyethyl-thiazole  (cytosol_0)
   Genes: kb|g.24954.CDS.5260

3. ATP:4-amino-5-hydroxymethyl-2-methylpyrimidine 5-phosphotransferase, EC 2.7.1.49
   ATP + Toxopyrimidine <-> ADP + H+ + 4-Amino-5-phosphomethyl-2-methylpyrimidine  (cytosol_0)
   Genes: kb|g.24954.CDS.4971

4. ATP:4-amino-2-methyl-5-phosphomethylpyrimidine phosphotransferase, EC 2.7.4.7
   ATP + H+ + 4-Amino-5-phosphomethyl-2-methylpyrimidine <-> ADP + 4-Amino-2-methyl-5-diphosphomethylpyrimidine  (cytosol_0)
   Genes: kb|g.24954.CDS.4971

5. 2 methyl 4 amino 5 hydroxymethylpyrimidine diphosphate 4 methyl 5 2 phosphoethyl thiazole 2 methyl 4 aminopyridine 5 methenyltransferase, EC 2.5.1.3
   4-Methyl-5--2-phosphoethyl-thiazole + 4-Amino-2-methyl-5-diphosphomethylpyrimidine <-> PPi + Thiamine phosphate  (cytosol_0)
   Genes: kb|g.24954.CDS.354

6. ATP:thiamin-phosphate phosphotransferase, EC 2.7.4.16
   ATP + H+ + Thiamine phosphate <-> ADP + TPP  (cytosol_0)
   Genes: kb|g.24954.CDS.767

7. 1-Deoxy-D-xylulose-5-phosphate pyruvate-lyase (carboxylating), EC 2.2.1.7
   Pyruvate + H+ + Glyceraldehyde3-phosphate -> CO2 + 1-deoxy-D-xylulose5-phosphate  (cytosol_0)
   Genes: kb|g.24954.CDS.5227